# Cardiolipin Biosynthesis CL(i-14:0/15:0/i-21:0/24:0) (SMP0312392, PW318051)

Organism: Mus musculus
Category: Metabolite Pathway / Metabolic
Propagated by homology from PW235000

## Description
Cardiolipin (CL) is an important component of the inner mitochondrial membrane where it constitutes about 20% of the total lipid composition. It is essential for the optimal function of numerous enzymes that are involved in mitochondrial energy metabolism (Wikipedia). Cardiolipin biosynthesis occurs mainly in the mitochondria, but there also exists an alternative synthesis route for CDP-diacylglycerol that takes place in the endoplasmic reticulum. This second route may supplement this pathway. All membrane-localized enzymes are coloured dark green in the image. First, dihydroxyacetone phosphate (or glycerone phosphate) from glycolysis is used by the cytosolic enzyme glycerol-3-phosphate dehydrogenase [NAD(+)] to synthesize sn-glycerol 3-phosphate. Second, the mitochondrial outer membrane enzyme glycerol-3-phosphate acyltransferase esterifies an acyl-group to the sn-1 position of sn-glycerol 3-phosphate to form 1-acyl-sn-glycerol 3-phosphate (lysophosphatidic acid or LPA). Third, the enzyme 1-acyl-sn-glycerol-3-phosphate acyltransferase converts LPA into phosphatidic acid (PA or 1,2-diacyl-sn-glycerol 3-phosphate) by esterifying an acyl-group to the sn-2 position of the glycerol backbone. PA is then transferred to the inner mitochondrial membrane to continue cardiolipin synthesis. Fourth, magnesium-dependent phosphatidate cytidylyltransferase catalyzes the conversion of PA into CDP-diacylglycerol. Fifth, CDP-diacylglycerol--glycerol-3-phosphate 3-phosphatidyltransferase synthesizes phosphatidylglycerophosphate (PGP). Sixth, phosphatidylglycerophosphatase and protein-tyrosine phosphatase dephosphorylates PGP to form phosphatidylglycerol (PG). Last, cardiolipin synthase catalyzes the synthesis of cardiolipin by transferring a phosphatidyl group from a second CDP-diacylglycerol to PG. It requires a divalent metal cation cofactor.

## Reactions among these elements
1. Dihydroxyacetone phosphate + NADH => Glycerol 3-phosphate + NAD; catalyst: Glycerol-3-phosphate dehydrogenase [NAD(+)], cytoplasmic (Gpd1)
2. Isotetradecanoyl-CoA + Glycerol 3-phosphate => Coenzyme A + LysoPA(i-14:0/0:0); catalyst: Glycerol-3-phosphate acyltransferase

## Proteins
Glycerol-3-phosphate dehydrogenase [NAD(+)], cytoplasmic (Gpd1, P13707); Glycerol-3-phosphate dehydrogenase [NAD(+)], cytoplasmic (Gpd1, Q5DTS5); 1-Acyl-sn-glycerol-3-phosphate acyltransferase epsilon (Agpat5, Q9D1E8); 1-acyl-sn-glycerol-3-phosphate acyltransferase epsilon (Agpat5, Q8CGN6); Phosphatidate cytidylyltransferase 2 (Cds2, Q99L43); Phosphatidate cytidylyltransferase 2 (Cds2, Q6NSU1); CDP-diacylglycerol--glycerol-3-phosphate 3-phosphatidyltransferase, mitochondrial (Pgs1, Q8BHF7); CDP-diacylglycerol--glycerol-3-phosphate 3-phosphatidyltransferase, mitochondrial (Pgs1, Q8R4R7); Phosphatidylglycerophosphatase and protein-tyrosine phosphatase 1 (Ptpmt1, Q66GT5); Phosphatidylglycerophosphatase and protein-tyrosine phosphatase 1 (Ptpmt1, Q9D622); Glycerol-3-phosphate acyltransferase; Cardiolipin synthase

## Genes in the diagram
Gpam, Crls1

## Metabolites
Coenzyme A; Cytidine monophosphate; Cytidine triphosphate; Dihydroxyacetone phosphate; Glycerol 3-phosphate; Hydrogen Ion; Isotetradecanoyl-CoA; LysoPA(i-14:0/0:0); NAD; NADH; Pentadecanoyl-CoA; PG(16:0/16:0); Phosphate; Pyrophosphate; Water

## References
PMID 3027100, PMID 3755721, PMID 3015943, PMID 1721057, PMID 16682971, PMID 16141072